Organism: Mus musculus
Category: Metabolic
Propagated by homology from PW020423

Summary:
A triglyceride (TG, triacylglycerol, TAG, or triacylglyceride) is an ester derived from glycerol and three fatty acids. Triglycerides are the main constituents of body fat in humans and other animals, as well as vegetable fat. They are also present in the blood to enable the bidirectional transference of adipose fat and blood glucose from the liver, and are a major component of human skin oils. (Wikipedia) De novo biosynthesis of triglycerides is also known as the phosphatidic acid pathway, and it is mainly associated with the liver and adipose tissue. All membrane-localized enzymes are coloured dark green in the image. First, dihydroxyacetone phosphate (or glycerone phosphate) from glycolysis is used by the cytosolic enzyme glycerol-3-phosphate dehydrogenase [NAD(+)] to synthesize sn-glycerol 3-phosphate. Second, the mitochondrial outer membrane enzyme glycerol-3-phosphate acyltransferase esterifies an acyl-group to the sn-1 position of sn-glycerol 3-phosphate to form 1-acyl-sn-glycerol 3-phosphate (lysophosphatidic acid or LPA). The next three steps are localized to the endoplasmic reticulum membrane. The enzyme 1-acyl-sn-glycerol-3-phosphate acyltransferase converts LPA into phosphatidic acid (1,2-diacyl-sn-glycerol 3-phosphate) by esterifying an acyl-group to the sn-2 position of the glycerol backbone. Next, magnesium-dependent phosphatidate phosphatase catalyzes the conversion of phosphatidic acid into diacylglycerol. Last, the enzyme diacylglycerol O-acyltransferase synthesizes triacylglycerol from diacylglycerol and a fatty acyl-CoA.

Reactions among these elements:
1. Dihydroxyacetone phosphate + NADH => Glycerol 3-phosphate + NAD; enzyme: Glycerol-3-phosphate dehydrogenase [NAD(+)], cytoplasmic (Gpd1)
2. Docosanoyl-CoA + Glycerol 3-phosphate => Coenzyme A + LysoPA(22:0/0:0); enzyme: Glycerol-3-phosphate acyltransferase (Gpam)
3. LysoPA(22:0/0:0) + Stearoyl-CoA => Coenzyme A + PA(22:0/18:0); enzyme: 1-Acyl-sn-glycerol-3-phosphate acyltransferase (Agpat2)
4. PA(22:0/18:0) + Water => DG(22:0/18:0/0:0) + Phosphate; enzyme: Phosphatidate phosphatase (Lpin1)
5. DG(22:0/18:0/0:0) + cis-Vaccenoyl-CoA => TG(22:0/18:0/18:1(11Z)) + Coenzyme A; enzyme: Diacylglycerol O-acyltransferase

Proteins:
Glycerol-3-phosphate dehydrogenase [NAD(+)], cytoplasmic (Gpd1, P13707)

Metabolites:
cis-Vaccenoyl-CoA; Coenzyme A; DG(22:0/18:0/0:0); Dihydroxyacetone phosphate; Docosanoyl-CoA; Glycerol 3-phosphate; Hydrogen Ion; LysoPA(22:0/0:0); NAD; NADH; PA(22:0/18:0); Phosphate; Stearoyl-CoA; TG(22:0/18:0/18:1(11Z)); Water

Pathway: De Novo Triacylglycerol Biosynthesis TG(22:0/18:0/18:1(11Z)) (PW135618)